. (ModelSEED/MicrobiomeNotebooks): methanofuran biosynthesis
Organism: Holdemanella biformis DSM 3989
6 reactions.
The model file names no subsystems; reactions are grouped by the subsystem or pathway that their identifiers have in BiGG, VMH, KEGG or MetaCyc, so a group may be only a fragment of its pathway.

1. rxn43971_c0, EC 4.2.3.153
   2 Glyceraldehyde3-phosphate => (4-formyl-2-furyl)methyl phosphate + 2 H2O + Phosphate  (cytosol)

2. rxn47122_c0, EC 2.6.1.108
   L-Alanine + (4-formyl-2-furyl)methyl phosphate => 2-methylamine-furan phosphate + Pyruvate  (cytosol)

3. rxn48557_c0, EC 2.7.4.31
   ATP + H+ + 2-methylamine-furan phosphate => 5-(aminomethyl)-3-furanmethanol diphosphate + ADP  (cytosol)

4. rxn41725_c0, EC 2.5.1.131
   (2S)-2-azaniumyl-5-{[2-(4-hydroxyphenyl)ethyl]amino}-5-oxopentanoate + 5-(aminomethyl)-3-furanmethanol diphosphate => PPi + H+ + (2S)-2-azaniumyl-5-{[2-(4-{[5-(azaniumylmethyl)furan-3-yl]methoxy}phenyl)ethyl]amino}-5-oxopentanoate  (cytosol)

5. rxn42902_c0
   (2S)-2-azaniumyl-5-{[2-(4-{[5-(azaniumylmethyl)furan-3-yl]methoxy}phenyl)ethyl]amino}-5-oxopentanoate + 2 L-Glutamate => 2 H2O + methanofuran b  (cytosol)

6. rxn47516_c0, EC 6.3.4.24
   ATP + L-Glutamate + Tyramine => (2S)-2-azaniumyl-5-{[2-(4-hydroxyphenyl)ethyl]amino}-5-oxopentanoate + ADP + Phosphate + H+  (cytosol)